Organism: Bacteroides cellulosilyticus DSM 14838
Category: Metabolite Pathway / Metabolic
Propagated by homology from SMP0000842

Summary:
Escherichia coli can utilize D-mannose for its sole carbon and energy source. Alpha-D-mannose is introduced into the cytoplasm through a mannose PTS permease. A phosphotransferase system (PTS) takes up mannose producing D-mannose-6-phosphate which is then converted to D-fructose-6-phosphate via an isomerase. D-fructose-6-phosphate is an intermediate of glycolysis and can enter the pathways of metabolism. The first two enzymes in the pathway catalyze isomerizations that interconvert phosphorylated aldohexoses (β-D-glucose-6-phosphate, D-mannose-6-phosphate) and phosphorylated ketohexoses (D-fructose-6-phosphate). The reaction catalyzed by mannose-6-phosphate isomerase that produces D-mannose-6-phosphate is the first committed step in the biosynthesis of the activated mannose donor GDP-α-D-mannose. D-mannose-6-phosphate is then converted to GDP-D-mannose by the interaction of phosphomannomutase and mannose-1-phosphate guanylyltransferase. GDP-D-mannose produces GDP-L-fucose beginning with the dehydration to GDP-4-dehydro-6-deoxy-D-mannose. GDP-fucose is synthesized by a two step epimerase and reductase of GDP-4-dehydro-6-deoxy-D-mannose. L-fucose then enters the colanic acid building blocks biosynthesis pathway.

Pathway: Mannose Metabolism (SMP0404502)